succinate fermentation to butanoate in an organism or community that the file does not name
Subsystem of filtered-Reactions.tbl (DriesClose/Validation-PaRMMoSaHN), a genome-scale metabolic model of an organism or community that the file does not name. It holds 4 reactions and 4 genes.

1. 4-hydroxybutanoyl-CoA hydro-lyase (rxn03642_c0), EC 4.2.1.120
   4-Hydroxybutyryl-CoA => H2O + 3-Butenoyl-CoA  (cytosol)
   Genes: OCPOBL_18990
   KEGG R05337; MetaNetX MNXR95008

2. succinate-semialdehyde:NADP+ oxidoreductase (CoA-acylating) (rxn16140_c0), EC 1.2.1.76
   H+ + NADPH + Succinyl-CoA <=> NADP + CoA + 4-Oxobutanoate  (cytosol)
   Genes: OCPOBL_06535 or OCPOBL_15640

3. 4-hydroxybutanoyl-CoA dehydratase (rxn43573_c0), EC 4.2.1.120
   4-Hydroxybutyryl-CoA => H2O + Crotonyl-CoA  (cytosol)
   Genes: OCPOBL_18990

4. Butyryl-CoA dehydrogenase (Etf complex) (rxn90001_c0), EC 1.3.1.109
   2 NADH + Crotonyl-CoA + 2 Oxidizedferredoxin => 2 NAD + Butyryl-CoA + 2 Reducedferredoxin  (cytosol)
   Genes: OCPOBL_18970